AGORA2 Gordonia terrae C 6: Naphthalene degradation
Organism: Gordonia terrae C 6
4 reactions and 2 genes.
Reactions are grouped by the subsystem they have in other AGORA2 strains.

1. salicylate,NADH:oxygen oxidoreductase, EC 1.14.13.1
   4-Hydroxymethylsalicylate + 2 H+ + NADH + O2 → 4-Hydroxymethylcatechol + CO2 + H2O + NAD+  (cytoplasm)
   Genes: g.31992.CDS.804

2. salicylate,NADH:oxygen oxidoreductase, EC 1.14.13.1
   2 H+ + m-Cresotic acid + NADH + O2 → 4-Methylcatechol + CO2 + H2O + NAD+  (cytoplasm)
   Genes: g.31992.CDS.804

3. Acetyl-CoA:acetoacetyl-CoA transferase, alpha subunit (EC 2.8.3.8), EC 2.8.3.-
   Naphthyl-2-methyl-succinic acid + Succinyl-CoA ⇌ Naphthyl-2-methyl-succinyl-CoA + Succinate  (cytoplasm)
   Genes: g.31992.CDS.170

4. salicylate,NADH:oxygen oxidoreductase, EC 1.14.13.1
   3-Methylsalicylate + 2 H+ + NADH + O2 → 3-Methylcatechol + CO2 + H2O + NAD+  (cytoplasm)
   Genes: g.31992.CDS.804

Genes: g.31992.CDS.804, g.31992.CDS.170